425254.0 (lanl/friendlyNets): Valine, leucine and isoleucine degradation
Organism: Cellulosilyticum ruminicola
6 reactions and 5 genes.
The model file names no subsystems; reactions are grouped by the subsystem or pathway that their identifiers have in BiGG, VMH, KEGG or MetaCyc, so a group may be only a fragment of its pathway.

1. Propanoyl-CoA:carbon-dioxide ligase (ADP-forming), EC 6.4.1.3
   Propionyl-CoA + ATP + H2CO3 -> D-methylmalonyl-CoA + ADP + Phosphate + H+  (cytosol)
   Genes: WP_083461460.1 or WP_054742951.1

2. L-Isoleucine:2-oxoglutarate aminotransferase, EC 2.6.1.42
   L-Isoleucine + 2-Oxoglutarate <-> 3MOP + L-Glutamate  (cytosol)
   Genes: WP_054742851.1

3. L-Valine:2-oxoglutarate aminotransferase, EC 2.6.1.42, 2.6.1.6
   L-Valine + 2-Oxoglutarate <-> L-Glutamate + 3-Methyl-2-oxobutanoate  (cytosol)
   Genes: WP_054742851.1

4. L-Leucine:2-oxoglutarate aminotransferase, EC 2.6.1.42, 2.6.1.6, 2.6.1.67
   2-Oxoglutarate + L-Leucine <-> 4MOP + L-Glutamate  (cytosol)
   Genes: WP_054742851.1

5. (S)-3-Hydroxyisobutyryl-CoA hydro-lyase, EC 4.2.1.17
   Methacrylyl-CoA + H2O <-> (S)-3-Hydroxyisobutyryl-CoA  (cytosol)
   Genes: WP_054741602.1 or WP_083461233.1

6. (2S,3S)-3-Hydroxy-2-methylbutanoyl-CoA hydro-liase, EC 4.2.1.17
   2-methyl-3-hydroxy-butyryl-CoA <-> H2O + Tiglyl-CoA  (cytosol)
   Genes: WP_054741602.1 or WP_083461233.1

Genes: WP_083461460.1, WP_054742951.1, WP_054742851.1, WP_054741602.1, WP_083461233.1